One subsystem of akk_GCF_018847155.1 (Zhangjyfree/fast-mic-manuscript), a genome-scale metabolic model of an organism or community that the file does not name: 3 reactions and 3 genes.

reaction | equation | compartment | EC | gene rule | PMID
ATP:L-aspartate 4-phosphotransferase | ATP + L-Aspartate <-> ADP + 4-Phospho-L-aspartate | cytosol | 2.7.2.4 | NZ_CP072024_1_2147 | -
L-Aspartate-4-semialdehyde:NADP+ oxidoreductase (phosphorylating) | Phosphate + NADP + L-Aspartate4-semialdehyde <-> H+ + NADPH + 4-Phospho-L-aspartate | cytosol | 1.2.1.11 | NZ_CP072024_1_443 | -
L-Aspartate-4-semialdehyde hydro-lyase (adding pyruvate and cyclizing) | Pyruvate + L-Aspartate4-semialdehyde -> H2O + H+ + (2S,4S)-4-Hydroxy-2,3,4,5-tetrahydrodipicolinate | cytosol | 4.3.3.7 | NZ_CP072024_1_323 | -

Subsystem: dipicolinate biosynthesis